Folate biosynthesis in Gardnerella vaginalis JCP8070
Subsystem of 1261065.4 (emmamglass/bacterialvaginosis_interactions), a genome-scale metabolic model of Gardnerella vaginalis JCP8070. It holds 9 reactions and 4 genes.
The model file names no subsystems; reactions are grouped by the subsystem or pathway that their identifiers have in BiGG, VMH, KEGG or MetaCyc, so a group may be only a fragment of its pathway.
Gene identifiers with a prefix, such as ful:C4N20_06915, appear to be sequence matches in KEGG and can belong to other species.

1. Gtp 8,9-Hydrolase (rxn00302_c), EC 3.5.4.16
   GTP + H2O -> Formamidopyrimidine nucleoside triphosphate + H+  (cytosol)
   Genes: ful:C4N20_06915

2. Formamidopyrimidine Nucleoside Triphosphate Amidohydrolase (rxn03419_c), EC 3.5.4.16
   H2O + Formamidopyrimidine nucleoside triphosphate <-> Formate + 2,5-Diaminopyrimidine nucleoside triphosphate + H+  (cytosol)
   Genes: ful:C4N20_06915

3. 2,5-Diaminopyrimidine Nucleoside Triphosphate Mutase (rxn03421_c), EC 3.5.4.16
   2,5-Diaminopyrimidine nucleoside triphosphate <-> 2,5-Diamino-6-(5'-triphosphoryl-3',4'-trihydroxy-2'-oxopentyl)- amino-4-oxopyrimidine  (cytosol)
   Genes: ful:C4N20_06915

4. 2-Amino-4-Hydroxy-6-(Erythro-1,2,3-Trihydroxypropyl) Dihydropteridine Triphosphate Hydrolase (rxn03174_c), EC 3.5.4.16
   2,5-Diamino-6-(5'-triphosphoryl-3',4'-trihydroxy-2'-oxopentyl)- amino-4-oxopyrimidine -> 7,8-Dihydroneopterin 3'-triphosphate + H2O  (cytosol)
   Genes: ful:C4N20_06915

5. Dihydroneopterin Aldolase (rxn30368_c), EC 4.1.2.25
   Dihydroneopterin <-> Glycolaldehyde + 6-hydroxymethyl dihydropterin  (cytosol)
   Genes: gvg:HMPREF0421_20443

6. 2-amino-4-hydroxy-6-hydroxymethyldihydropteridine diphosphokinase (rxn30396_c), EC 2.7.6.3
   6-hydroxymethyl dihydropterin + ATP <-> 2-Amino-4-hydroxy-6-hydroxymethyl-7-8-dihydropteridinediphosphate + AMP + 2 H+  (cytosol)
   Genes: gvg:HMPREF0421_20443

7. 2-Amino-4-hydroxy-6-hydroxymethyl-7,8-dihydropteridine:4- (rxn30369_c), EC 2.5.1.15
   ABEE + 6-hydroxymethyl dihydropterin <-> H2O + Dihydropteroate  (cytosol)

8. 7,8-dihydrofolate synthetase (rxn19488_c), EC 6.3.2.12, 6.3.2.17
   Dihydropteroate + ATP + L-Glutamate -> ADP + Phosphate + H+ + Dihydrofolate  (cytosol)
   Genes: gvg:HMPREF0421_21186

9. Aminodeoxychorismate Synthase (rxn20499_c), EC 2.6.1.85
   L-Glutamine + Chorismate <-> ADC + L-Glutamate  (cytosol)
   Genes: rha:RHA1_ro06665

Genes: ful:C4N20_06915, gvg:HMPREF0421_20443, rha:RHA1_ro06665, gvg:HMPREF0421_21186